Male whole body metabolic reconstruction, Harvetta. (Digital-Metabolic-Twin-Centre/gpuGEM): Chondroitin synthesis (part 7 of 8)
Organism: Homo sapiens
815 reactions and 41 genes.

615. Alpha-N-Acetylglucosaminyltransferase Ii
   Uridine diphosphate-N-acetylglucosamine + Glca-(GlcNac-Glca)2-GlcNac-Glca-Gal-Gal-Xyl-L-Ser (Protein) => Hydrogen Ion + Uridine 5'-diphosphate + (GlcNac-Glca)3-GlcNac-Glca-Gal-Gal-Xyl-L-Ser (Protein)  (Golgi apparatus)
   Genes: (EXT1 and EXT2) or EXTL3 or (EXT1 and EXT2) or EXTL1
   MetaNetX MNXR100204

616. Heparan Glucuronyltransferase Ii
   Uridine diphosphate glucuronic acid + (GlcNac-Glca)3-GlcNac-Glca-Gal-Gal-Xyl-L-Ser (Protein) => Hydrogen Ion + Uridine 5'-diphosphate + Glca-(GlcNac-Glca)3-GlcNac-Glca-Gal-Gal-Xyl-L-Ser (Protein)  (Golgi apparatus)
   Genes: (EXT1 and EXT2) or (EXT1 and EXT2)
   MetaNetX MNXR100173

617. Alpha-N-Acetylglucosaminyltransferase Ii
   Uridine diphosphate-N-acetylglucosamine + Glca-(GlcNac-Glca)3-GlcNac-Glca-Gal-Gal-Xyl-L-Ser (Protein) => Hydrogen Ion + Uridine 5'-diphosphate + (GlcNac-Glca)4-GlcNac-Glca-Gal-Gal-Xyl-L-Ser (Protein)  (Golgi apparatus)
   Genes: (EXT1 and EXT2) or EXTL3 or (EXT1 and EXT2) or EXTL1
   MetaNetX MNXR100205

618. GlcNac N-Deacetylase / N-Sulfotransferase
   4 Water + 4 Phosphoadenosine phosphosulfate + (GlcNac-Glca)4-GlcNac-Glca-Gal-Gal-Xyl-L-Ser (Protein) => 4 Hydrogen Ion + 4 Acetic acid + 4 "Adenosine 3',5'-diphosphate" + (Glcn2S-Glca)4-GlcNac-Glca-Gal-Gal-Xyl-L-Ser (Protein)  (Golgi apparatus)
   Genes: NDST4 or NDST1 or NDST3 or NDST2
   MetaNetX MNXR100194

619. Heparosan-N-Sulfate-Glucuronate 5-Epimerase
   (Glcn2S-Glca)4-GlcNac-Glca-Gal-Gal-Xyl-L-Ser (Protein) => (Glcn2S-Idoa-Glcn2S-Glca)2-GlcNac-Glca-Gal-Gal-Xyl-L-Ser (Protein)  (Golgi apparatus)
   Genes: GLCE
   MetaNetX MNXR100165

620. "Uronyl 2-Sulfotransferase, Golgi"
   2 Phosphoadenosine phosphosulfate + (Glcn2S-Idoa-Glcn2S-Glca)2-GlcNac-Glca-Gal-Gal-Xyl-L-Ser (Protein) => 2 Hydrogen Ion + 2 "Adenosine 3',5'-diphosphate" + Glcn2S-Idoa-Glcn2S-Glca2S-Glcn2S-Idoa2S-Glcn2S-Glca-GlcNac-Glca-Gal-Gal-Xyl-L-Ser (Protein)  (Golgi apparatus)
   Genes: HS2ST1
   MetaNetX MNXR104158

621. "Heparan Sulfate 6-Sulfotransferase, Golgi Apparatus"
   3 Phosphoadenosine phosphosulfate + Glcn2S-Idoa-Glcn2S-Glca2S-Glcn2S-Idoa2S-Glcn2S-Glca-GlcNac-Glca-Gal-Gal-Xyl-L-Ser (Protein) => 3 Hydrogen Ion + 3 "Adenosine 3',5'-diphosphate" + "Glcn2S-Idoa-Glcn2,6Dis-Glca2S-Glcn2,6Dis-Idoa2S-Glcn2,6Dis-Glca-GlcNac-Glca-Gal-Gal-Xyl-L-Ser (Protein)"  (Golgi apparatus)
   Genes: HS6ST3 or HS6ST1 or HS6ST2 or HS6ST2
   MetaNetX MNXR104200

622. Heparin-Glucosamine 3-O-Sulfotransferase
   Phosphoadenosine phosphosulfate + "Glcn2S-Idoa-Glcn2,6Dis-Glca2S-Glcn2,6Dis-Idoa2S-Glcn2,6Dis-Glca-GlcNac-Glca-Gal-Gal-Xyl-L-Ser (Protein)" => Hydrogen Ion + "Adenosine 3',5'-diphosphate" + "Heparan Sulfate, Precursor 14"  (Golgi apparatus)
   Genes: HS3ST1 or HS3ST4 or HS3ST5
   MetaNetX MNXR104165

623. Heparin-Glucosamine 3-O-Sulfotransferase
   Phosphoadenosine phosphosulfate + "Heparan Sulfate, Precursor 14" => Hydrogen Ion + "Adenosine 3',5'-diphosphate" + "Heparan Sulfate, Precursor 15"  (Golgi apparatus)
   Genes: HS3ST2 or HS3ST4 or HS3ST5
   MetaNetX MNXR104166

624. Heparin-Glucosamine 3-O-Sulfotransferase
   Phosphoadenosine phosphosulfate + "Heparan Sulfate, Precursor 15" => Hydrogen Ion + "Adenosine 3',5'-diphosphate" + Heparan Sulfate Proteoglycan  (Golgi apparatus)
   Genes: HS3ST4 or HS3ST3A1 or HS3ST3B1 or HS3ST6
   MetaNetX MNXR104167

625. "UDP-Xylose:Protein Xylosyltransferase, Endoplasmic Reticulum"
   UDP-D-Xylose + Protein-Linked Serine Residue (Glycosaminoglycan Attachment Site) => Hydrogen Ion + Uridine 5'-diphosphate + Xyl-L-Ser (Protein)  (endoplasmic reticulum)
   Genes: XYLT1 or XYLT2
   MetaNetX MNXR105263

626. "UDP-D-Galactose:D-Xylose Galactosyltransferase, Golgi Apparatus"
   Uridine diphosphategalactose + Xyl-L-Ser (Protein) => Hydrogen Ion + Uridine 5'-diphosphate + Gal-Xyl-L-Ser (Protein)  (Golgi apparatus)
   Genes: B4GALT7
   MetaNetX MNXR100017

627. "UDP-D-Galactose:Galactosylxylose Galactosyltransferase, Golgi Apparatus", EC 2.4.1.134
   Uridine diphosphategalactose + Gal-Xyl-L-Ser (Protein) => Hydrogen Ion + Uridine 5'-diphosphate + (Gal)2-Xyl-L-Ser (Protein)  (Golgi apparatus)
   Genes: B3GALT6
   KEGG R05927; MetaNetX MNXR100016

628. "UDP-D-Glucuronate:Galactosylgalactosylxylose Glucuronosyltransferase, Golgi Apparatus"
   (Gal)2-Xyl-L-Ser (Protein) + Uridine diphosphate glucuronic acid => Hydrogen Ion + Uridine 5'-diphosphate + Chondroitin Sulfate/Heparan Sulfate Linkage Region (Glca-(Gal)2-Xyl-L-Ser (Protein))  (Golgi apparatus)
   Genes: B3GAT1 or B3GAT2 or B3GAT1 or B3GAT3
   MetaNetX MNXR100174

629. "UDPgal-Chondroitin Acetylgalactosaminyltransferase I, Golgi"
   Uridine diphosphate-N-acetylgalactosamine + Chondroitin Sulfate/Heparan Sulfate Linkage Region (Glca-(Gal)2-Xyl-L-Ser (Protein)) => Hydrogen Ion + Uridine 5'-diphosphate + Chondroitin Sulfate Precursor (GalNac-Glca-(Gal)2-Xyl-L-Ser (Protein))  (Golgi apparatus)
   Genes: CSGALNACT1 or CSGALNACT2
   MetaNetX MNXR99995

630. "Chondroitin 4-Sulfotransferase, Golgi Apparatus"
   2 Phosphoadenosine phosphosulfate + Chondroitin Sulfate Precursor (GalNac-Glca-(Gal)2-Xyl-L-Ser (Protein)) => 2 Hydrogen Ion + 2 "Adenosine 3',5'-diphosphate" + "Chondroitin Sulfate A (GalNac4S-Glca), B (Idoa2S-GalNac4S), And E (GalNac4,6Dis-Glca), Precursor 1"  (Golgi apparatus)
   Genes: CHST14 or CHST11 or CHST13 or CHST12
   MetaNetX MNXR104173

631. "Chondroitin Glucuronyltransferase Ii, Golgi Apparatus"
   "Chondroitin Sulfate A (GalNac4S-Glca), B (Idoa2S-GalNac4S), And E (GalNac4,6Dis-Glca), Precursor 1" + Uridine diphosphate glucuronic acid => Hydrogen Ion + Uridine 5'-diphosphate + "Chondroitin Sulfate A (GalNac4S-Glca) And B (Idoa2S-GalNac4S), Precursor 2"  (Golgi apparatus)
   Genes: CHPF2 or (CHPF and CHSY1) or CHSY3
   MetaNetX MNXR100166

632. "Uridine Diphosphoacetylgalactosamine-Chondroitin Acetylgalactosaminyltransferase Ii, Golgi"
   Uridine diphosphate-N-acetylglucosamine + "Chondroitin Sulfate A (GalNac4S-Glca) And B (Idoa2S-GalNac4S), Precursor 2" => Hydrogen Ion + Uridine 5'-diphosphate + "Chondroitin Sulfate A (GalNac4S-Glca) And B (Idoa2S-GalNac4S), Precursor 3"  (Golgi apparatus)
   Genes: (CHPF and CHSY1) or CHSY3 or CSGALNACT2 or CSGALNACT1
   MetaNetX MNXR99997

633. Chondroitin-Glucuronate 5-Epimerase
   "Chondroitin Sulfate A (GalNac4S-Glca) And B (Idoa2S-GalNac4S), Precursor 3" => "Chondroitin Sulfate B (Idoa2S-GalNac4S), Precursor 4"  (Golgi apparatus)
   MetaNetX MNXR100164

634. "Chondroitin 4-Sulfotransferase, Golgi Apparatus"
   Phosphoadenosine phosphosulfate + "Chondroitin Sulfate B (Idoa2S-GalNac4S), Precursor 4" => Hydrogen Ion + "Adenosine 3',5'-diphosphate" + "Chondroitin Sulfate B (Idoa2S-GalNac4S), Precursor 5"  (Golgi apparatus)
   Genes: CHST13 or CHST14 or CHST11 or CHST12
   MetaNetX MNXR104178

635. "Uronyl 2-Sulfotransferase, Golgi"
   Phosphoadenosine phosphosulfate + "Chondroitin Sulfate B (Idoa2S-GalNac4S), Precursor 5" => Hydrogen Ion + Chondroitin Sulfate B / Dermatan Sulfate (Idoa2S-GalNac4S) Proteoglycan + "Adenosine 3',5'-diphosphate"  (Golgi apparatus)
   Genes: UST
   MetaNetX MNXR104157

636. "Chondroitin 4-Sulfotransferase, Golgi Apparatus"
   Phosphoadenosine phosphosulfate + "Chondroitin Sulfate A (GalNac4S-Glca) And B (Idoa2S-GalNac4S), Precursor 3" => Hydrogen Ion + Chondroitin Sulfate A (GalNac4S-Glca) Proteoglycan + "Adenosine 3',5'-diphosphate"  (Golgi apparatus)
   Genes: CHST14 or CHST11 or CHST13 or CHST12
   MetaNetX MNXR104174

637. "Chondroitin 6-Sulfotransferase, Golgi Apparatus"
   2 Phosphoadenosine phosphosulfate + Chondroitin Sulfate Precursor (GalNac-Glca-(Gal)2-Xyl-L-Ser (Protein)) => 2 Hydrogen Ion + 2 "Adenosine 3',5'-diphosphate" + "Chondroitin Sulfate C (GalNac6S-Glca) And D (GlcNac6S-Glca2S), Precursor 1"  (Golgi apparatus)
   Genes: CHST3 or CHST7
   MetaNetX MNXR104193

638. "Chondroitin Glucuronyltransferase Ii, Golgi Apparatus"
   Uridine diphosphate glucuronic acid + "Chondroitin Sulfate C (GalNac6S-Glca) And D (GlcNac6S-Glca2S), Precursor 1" => Hydrogen Ion + Uridine 5'-diphosphate + "Chondroitin Sulfate C (GalNac6S-Glca), Precursor 2"  (Golgi apparatus)
   Genes: CHPF2 or (CHPF and CHSY1) or CHSY3
   MetaNetX MNXR100167

639. "Uridine Diphosphoacetylgalactosamine-Chondroitin Acetylgalactosaminyltransferase Ii, Golgi"
   Uridine diphosphate-N-acetylglucosamine + "Chondroitin Sulfate C (GalNac6S-Glca), Precursor 2" => Hydrogen Ion + Uridine 5'-diphosphate + "Chondroitin Sulfate C (GalNac6S-Glca), Precursor 3"  (Golgi apparatus)
   Genes: (CHPF and CHSY1) or CHSY3 or CSGALNACT2 or CSGALNACT1
   MetaNetX MNXR99998

640. "Chondroitin 6-Sulfotransferase, Golgi Apparatus"
   Phosphoadenosine phosphosulfate + "Chondroitin Sulfate C (GalNac6S-Glca), Precursor 3" => Hydrogen Ion + Chondroitin Sulfate C (GalNac6S-Glca) Proteoglycan + "Adenosine 3',5'-diphosphate"  (Golgi apparatus)
   Genes: CHST3 or CHST7
   MetaNetX MNXR104195

641. "Chondroitin 2-Sulfotransferase, Golgi"
   Phosphoadenosine phosphosulfate + "Chondroitin Sulfate C (GalNac6S-Glca) And D (GlcNac6S-Glca2S), Precursor 1" => Hydrogen Ion + "Adenosine 3',5'-diphosphate" + Chondroitin Sulfate D (GlcNac6S-Glca2S) Precursor 2  (Golgi apparatus)
   Genes: UST
   MetaNetX MNXR104155

642. "Chondroitin Glucuronyltransferase Ii, Golgi Apparatus"
   Uridine diphosphate glucuronic acid + Chondroitin Sulfate D (GlcNac6S-Glca2S) Precursor 2 => Hydrogen Ion + Uridine 5'-diphosphate + "Chondroitin Sulfate D (GlcNac6S-Glca2S), Precursor 3"  (Golgi apparatus)
   Genes: CHPF2 or (CHPF and CHSY1) or CHSY3
   MetaNetX MNXR100168

643. "Uridine Diphosphoacetylgalactosamine-Chondroitin Acetylgalactosaminyltransferase Ii, Golgi"
   Uridine diphosphate-N-acetylglucosamine + "Chondroitin Sulfate D (GlcNac6S-Glca2S), Precursor 3" => Hydrogen Ion + Uridine 5'-diphosphate + "Chondroitin Sulfate D (GlcNac6S-Glca2S), Precursor 4"  (Golgi apparatus)
   Genes: (CHPF and CHSY1) or CHSY3 or CSGALNACT2 or CSGALNACT1
   MetaNetX MNXR99999

644. "Chondroitin 6-Sulfotransferase, Golgi Apparatus"
   Phosphoadenosine phosphosulfate + "Chondroitin Sulfate D (GlcNac6S-Glca2S), Precursor 4" => Hydrogen Ion + "Adenosine 3',5'-diphosphate" + "Chondroitin Sulfate D (GlcNac6S-Glca2S), Precursor 5"  (Golgi apparatus)
   Genes: CHST3 or CHST7
   MetaNetX MNXR104196

645. "Chondroitin 2-Sulfotransferase, Golgi"
   Phosphoadenosine phosphosulfate + "Chondroitin Sulfate D (GlcNac6S-Glca2S), Precursor 5" => Hydrogen Ion + Chondroitin Sulfate D (GlcNac6S-Glca2S) Proteoglycan + "Adenosine 3',5'-diphosphate"  (Golgi apparatus)
   Genes: UST
   MetaNetX MNXR104156

646. "Alpha-N-Acetylglucosaminyltransferase I, Golgi Apparatus"
   Uridine diphosphate-N-acetylglucosamine + Chondroitin Sulfate/Heparan Sulfate Linkage Region (Glca-(Gal)2-Xyl-L-Ser (Protein)) => Hydrogen Ion + Uridine 5'-diphosphate + "Heparan Sulfate, Precursor 1"  (Golgi apparatus)
   Genes: EXTL3 or EXTL2
   MetaNetX MNXR100200

647. Heparan Glucuronyltransferase Ii
   Uridine diphosphate glucuronic acid + "Heparan Sulfate, Precursor 1" => Hydrogen Ion + Uridine 5'-diphosphate + "Heparan Sulfate, Precursor 2"  (Golgi apparatus)
   Genes: (EXT1 and EXT2) or (EXT1 and EXT2)
   MetaNetX MNXR100170

648. Alpha-N-Acetylglucosaminyltransferase Ii
   Uridine diphosphate-N-acetylglucosamine + "Heparan Sulfate, Precursor 2" => Hydrogen Ion + Uridine 5'-diphosphate + GlcNac-Glca-GlcNac-Glca-Gal-Gal-Xyl-L-Ser (Protein)  (Golgi apparatus)
   Genes: (EXT1 and EXT2) or EXTL3 or (EXT1 and EXT2) or EXTL1
   MetaNetX MNXR100202

649. Heparan Glucuronyltransferase Ii
   Uridine diphosphate glucuronic acid + GlcNac-Glca-GlcNac-Glca-Gal-Gal-Xyl-L-Ser (Protein) => Hydrogen Ion + Uridine 5'-diphosphate + Glca-GlcNac-Glca-GlcNac-Glca-Gal-Gal-Xyl-L-Ser (Protein)  (Golgi apparatus)
   Genes: (EXT1 and EXT2) or (EXT1 and EXT2)
   MetaNetX MNXR100171

650. Alpha-N-Acetylglucosaminyltransferase Ii
   Uridine diphosphate-N-acetylglucosamine + Glca-GlcNac-Glca-GlcNac-Glca-Gal-Gal-Xyl-L-Ser (Protein) => Hydrogen Ion + Uridine 5'-diphosphate + (GlcNac-Glca)2-GlcNac-Glca-Gal-Gal-Xyl-L-Ser (Protein)  (Golgi apparatus)
   Genes: (EXT1 and EXT2) or EXTL3 or (EXT1 and EXT2) or EXTL1
   MetaNetX MNXR100203

651. Heparan Glucuronyltransferase Ii
   Uridine diphosphate glucuronic acid + (GlcNac-Glca)2-GlcNac-Glca-Gal-Gal-Xyl-L-Ser (Protein) => Hydrogen Ion + Uridine 5'-diphosphate + Glca-(GlcNac-Glca)2-GlcNac-Glca-Gal-Gal-Xyl-L-Ser (Protein)  (Golgi apparatus)
   Genes: (EXT1 and EXT2) or (EXT1 and EXT2)
   MetaNetX MNXR100172

652. Alpha-N-Acetylglucosaminyltransferase Ii
   Uridine diphosphate-N-acetylglucosamine + Glca-(GlcNac-Glca)2-GlcNac-Glca-Gal-Gal-Xyl-L-Ser (Protein) => Hydrogen Ion + Uridine 5'-diphosphate + (GlcNac-Glca)3-GlcNac-Glca-Gal-Gal-Xyl-L-Ser (Protein)  (Golgi apparatus)
   Genes: (EXT1 and EXT2) or EXTL3 or (EXT1 and EXT2) or EXTL1
   MetaNetX MNXR100204

653. Heparan Glucuronyltransferase Ii
   Uridine diphosphate glucuronic acid + (GlcNac-Glca)3-GlcNac-Glca-Gal-Gal-Xyl-L-Ser (Protein) => Hydrogen Ion + Uridine 5'-diphosphate + Glca-(GlcNac-Glca)3-GlcNac-Glca-Gal-Gal-Xyl-L-Ser (Protein)  (Golgi apparatus)
   Genes: (EXT1 and EXT2) or (EXT1 and EXT2)
   MetaNetX MNXR100173

654. Alpha-N-Acetylglucosaminyltransferase Ii
   Uridine diphosphate-N-acetylglucosamine + Glca-(GlcNac-Glca)3-GlcNac-Glca-Gal-Gal-Xyl-L-Ser (Protein) => Hydrogen Ion + Uridine 5'-diphosphate + (GlcNac-Glca)4-GlcNac-Glca-Gal-Gal-Xyl-L-Ser (Protein)  (Golgi apparatus)
   Genes: (EXT1 and EXT2) or EXTL3 or (EXT1 and EXT2) or EXTL1
   MetaNetX MNXR100205

655. GlcNac N-Deacetylase / N-Sulfotransferase
   4 Water + 4 Phosphoadenosine phosphosulfate + (GlcNac-Glca)4-GlcNac-Glca-Gal-Gal-Xyl-L-Ser (Protein) => 4 Hydrogen Ion + 4 Acetic acid + 4 "Adenosine 3',5'-diphosphate" + (Glcn2S-Glca)4-GlcNac-Glca-Gal-Gal-Xyl-L-Ser (Protein)  (Golgi apparatus)
   Genes: NDST4 or NDST1 or NDST3 or NDST2
   MetaNetX MNXR100194

656. Heparosan-N-Sulfate-Glucuronate 5-Epimerase
   (Glcn2S-Glca)4-GlcNac-Glca-Gal-Gal-Xyl-L-Ser (Protein) => (Glcn2S-Idoa-Glcn2S-Glca)2-GlcNac-Glca-Gal-Gal-Xyl-L-Ser (Protein)  (Golgi apparatus)
   Genes: GLCE
   MetaNetX MNXR100165

657. "Uronyl 2-Sulfotransferase, Golgi"
   2 Phosphoadenosine phosphosulfate + (Glcn2S-Idoa-Glcn2S-Glca)2-GlcNac-Glca-Gal-Gal-Xyl-L-Ser (Protein) => 2 Hydrogen Ion + 2 "Adenosine 3',5'-diphosphate" + Glcn2S-Idoa-Glcn2S-Glca2S-Glcn2S-Idoa2S-Glcn2S-Glca-GlcNac-Glca-Gal-Gal-Xyl-L-Ser (Protein)  (Golgi apparatus)
   Genes: HS2ST1
   MetaNetX MNXR104158

658. "Heparan Sulfate 6-Sulfotransferase, Golgi Apparatus"
   3 Phosphoadenosine phosphosulfate + Glcn2S-Idoa-Glcn2S-Glca2S-Glcn2S-Idoa2S-Glcn2S-Glca-GlcNac-Glca-Gal-Gal-Xyl-L-Ser (Protein) => 3 Hydrogen Ion + 3 "Adenosine 3',5'-diphosphate" + "Glcn2S-Idoa-Glcn2,6Dis-Glca2S-Glcn2,6Dis-Idoa2S-Glcn2,6Dis-Glca-GlcNac-Glca-Gal-Gal-Xyl-L-Ser (Protein)"  (Golgi apparatus)
   Genes: HS6ST3 or HS6ST1 or HS6ST2 or HS6ST2
   MetaNetX MNXR104200

659. Heparin-Glucosamine 3-O-Sulfotransferase
   Phosphoadenosine phosphosulfate + "Glcn2S-Idoa-Glcn2,6Dis-Glca2S-Glcn2,6Dis-Idoa2S-Glcn2,6Dis-Glca-GlcNac-Glca-Gal-Gal-Xyl-L-Ser (Protein)" => Hydrogen Ion + "Adenosine 3',5'-diphosphate" + "Heparan Sulfate, Precursor 14"  (Golgi apparatus)
   Genes: HS3ST1 or HS3ST4 or HS3ST5
   MetaNetX MNXR104165

660. Heparin-Glucosamine 3-O-Sulfotransferase
   Phosphoadenosine phosphosulfate + "Heparan Sulfate, Precursor 14" => Hydrogen Ion + "Adenosine 3',5'-diphosphate" + "Heparan Sulfate, Precursor 15"  (Golgi apparatus)
   Genes: HS3ST2 or HS3ST4 or HS3ST5
   MetaNetX MNXR104166

661. Heparin-Glucosamine 3-O-Sulfotransferase
   Phosphoadenosine phosphosulfate + "Heparan Sulfate, Precursor 15" => Hydrogen Ion + "Adenosine 3',5'-diphosphate" + Heparan Sulfate Proteoglycan  (Golgi apparatus)
   Genes: HS3ST4 or HS3ST3A1 or HS3ST3B1 or HS3ST6
   MetaNetX MNXR104167

662. "UDP-Xylose:Protein Xylosyltransferase, Endoplasmic Reticulum"
   UDP-D-Xylose + Protein-Linked Serine Residue (Glycosaminoglycan Attachment Site) => Hydrogen Ion + Uridine 5'-diphosphate + Xyl-L-Ser (Protein)  (endoplasmic reticulum)
   Genes: XYLT1 or XYLT2
   MetaNetX MNXR105263

663. "UDP-D-Galactose:D-Xylose Galactosyltransferase, Golgi Apparatus"
   Uridine diphosphategalactose + Xyl-L-Ser (Protein) => Hydrogen Ion + Uridine 5'-diphosphate + Gal-Xyl-L-Ser (Protein)  (Golgi apparatus)
   Genes: B4GALT7
   MetaNetX MNXR100017

664. "UDP-D-Galactose:Galactosylxylose Galactosyltransferase, Golgi Apparatus", EC 2.4.1.134
   Uridine diphosphategalactose + Gal-Xyl-L-Ser (Protein) => Hydrogen Ion + Uridine 5'-diphosphate + (Gal)2-Xyl-L-Ser (Protein)  (Golgi apparatus)
   Genes: B3GALT6
   KEGG R05927; MetaNetX MNXR100016

665. "UDP-D-Glucuronate:Galactosylgalactosylxylose Glucuronosyltransferase, Golgi Apparatus"
   (Gal)2-Xyl-L-Ser (Protein) + Uridine diphosphate glucuronic acid => Hydrogen Ion + Uridine 5'-diphosphate + Chondroitin Sulfate/Heparan Sulfate Linkage Region (Glca-(Gal)2-Xyl-L-Ser (Protein))  (Golgi apparatus)
   Genes: B3GAT1 or B3GAT2 or B3GAT1 or B3GAT3
   MetaNetX MNXR100174

666. "UDPgal-Chondroitin Acetylgalactosaminyltransferase I, Golgi"
   Uridine diphosphate-N-acetylgalactosamine + Chondroitin Sulfate/Heparan Sulfate Linkage Region (Glca-(Gal)2-Xyl-L-Ser (Protein)) => Hydrogen Ion + Uridine 5'-diphosphate + Chondroitin Sulfate Precursor (GalNac-Glca-(Gal)2-Xyl-L-Ser (Protein))  (Golgi apparatus)
   Genes: CSGALNACT1 or CSGALNACT2
   MetaNetX MNXR99995

667. "Chondroitin 4-Sulfotransferase, Golgi Apparatus"
   2 Phosphoadenosine phosphosulfate + Chondroitin Sulfate Precursor (GalNac-Glca-(Gal)2-Xyl-L-Ser (Protein)) => 2 Hydrogen Ion + 2 "Adenosine 3',5'-diphosphate" + "Chondroitin Sulfate A (GalNac4S-Glca), B (Idoa2S-GalNac4S), And E (GalNac4,6Dis-Glca), Precursor 1"  (Golgi apparatus)
   Genes: CHST14 or CHST11 or CHST13 or CHST12
   MetaNetX MNXR104173

668. "Chondroitin 6-Sulfotransferase, Golgi Apparatus"
   2 Phosphoadenosine phosphosulfate + "Chondroitin Sulfate A (GalNac4S-Glca), B (Idoa2S-GalNac4S), And E (GalNac4,6Dis-Glca), Precursor 1" => 2 Hydrogen Ion + 2 "Adenosine 3',5'-diphosphate" + "Chondroitin Sulfate E (GalNac4,6Dis-Glca), Precursor 2"  (Golgi apparatus)
   Genes: CHST7
   MetaNetX MNXR104197

669. "Chondroitin Glucuronyltransferase Ii, Golgi Apparatus"
   Uridine diphosphate glucuronic acid + "Chondroitin Sulfate E (GalNac4,6Dis-Glca), Precursor 2" => Hydrogen Ion + Uridine 5'-diphosphate + "Chondroitin Sulfate E (GalNac4,6Dis-Glca), Precursor 3"  (Golgi apparatus)
   Genes: CHPF2 or (CHPF and CHSY1) or CHSY3
   MetaNetX MNXR100169

670. "Uridine Diphosphoacetylgalactosamine-Chondroitin Acetylgalactosaminyltransferase Ii, Golgi"
   Uridine diphosphate-N-acetylglucosamine + "Chondroitin Sulfate E (GalNac4,6Dis-Glca), Precursor 3" => Hydrogen Ion + Uridine 5'-diphosphate + "Chondroitin Sulfate E (GalNac4,6Dis-Glca), Precursor 4"  (Golgi apparatus)
   Genes: (CHPF and CHSY1) or CHSY3 or CSGALNACT2 or CSGALNACT1
   MetaNetX MNXR100000

671. "Chondroitin 4-Sulfotransferase, Golgi Apparatus"
   Phosphoadenosine phosphosulfate + "Chondroitin Sulfate E (GalNac4,6Dis-Glca), Precursor 4" => Hydrogen Ion + "Adenosine 3',5'-diphosphate" + "Chondroitin Sulfate E (GalNac4,6Dis-Glca), Precursor 5A"  (Golgi apparatus)
   Genes: CHST14 or CHST11 or CHST13 or CHST12
   MetaNetX MNXR104175

672. "Chondroitin 6-Sulfotransferase, Golgi Apparatus"
   Phosphoadenosine phosphosulfate + "Chondroitin Sulfate E (GalNac4,6Dis-Glca), Precursor 5A" => Hydrogen Ion + "Chondroitin Sulfate E (GalNac4,6Dis-Glca) Proteoglycan" + "Adenosine 3',5'-diphosphate"  (Golgi apparatus)
   Genes: CHST7
   MetaNetX MNXR104198

673. "Alpha-N-Acetylglucosaminyltransferase I, Golgi Apparatus"
   Uridine diphosphate-N-acetylglucosamine + Chondroitin Sulfate/Heparan Sulfate Linkage Region (Glca-(Gal)2-Xyl-L-Ser (Protein)) => Hydrogen Ion + Uridine 5'-diphosphate + "Heparan Sulfate, Precursor 1"  (Golgi apparatus)
   Genes: EXTL3 or EXTL2
   MetaNetX MNXR100200

674. Heparan Glucuronyltransferase Ii
   Uridine diphosphate glucuronic acid + "Heparan Sulfate, Precursor 1" => Hydrogen Ion + Uridine 5'-diphosphate + "Heparan Sulfate, Precursor 2"  (Golgi apparatus)
   Genes: (EXT1 and EXT2) or (EXT1 and EXT2)
   MetaNetX MNXR100170

675. Alpha-N-Acetylglucosaminyltransferase Ii
   Uridine diphosphate-N-acetylglucosamine + "Heparan Sulfate, Precursor 2" => Hydrogen Ion + Uridine 5'-diphosphate + GlcNac-Glca-GlcNac-Glca-Gal-Gal-Xyl-L-Ser (Protein)  (Golgi apparatus)
   Genes: (EXT1 and EXT2) or EXTL3 or (EXT1 and EXT2) or EXTL1
   MetaNetX MNXR100202

676. Heparan Glucuronyltransferase Ii
   Uridine diphosphate glucuronic acid + GlcNac-Glca-GlcNac-Glca-Gal-Gal-Xyl-L-Ser (Protein) => Hydrogen Ion + Uridine 5'-diphosphate + Glca-GlcNac-Glca-GlcNac-Glca-Gal-Gal-Xyl-L-Ser (Protein)  (Golgi apparatus)
   Genes: (EXT1 and EXT2) or (EXT1 and EXT2)
   MetaNetX MNXR100171

677. Alpha-N-Acetylglucosaminyltransferase Ii
   Uridine diphosphate-N-acetylglucosamine + Glca-GlcNac-Glca-GlcNac-Glca-Gal-Gal-Xyl-L-Ser (Protein) => Hydrogen Ion + Uridine 5'-diphosphate + (GlcNac-Glca)2-GlcNac-Glca-Gal-Gal-Xyl-L-Ser (Protein)  (Golgi apparatus)
   Genes: (EXT1 and EXT2) or EXTL3 or (EXT1 and EXT2) or EXTL1
   MetaNetX MNXR100203

678. Heparan Glucuronyltransferase Ii
   Uridine diphosphate glucuronic acid + (GlcNac-Glca)2-GlcNac-Glca-Gal-Gal-Xyl-L-Ser (Protein) => Hydrogen Ion + Uridine 5'-diphosphate + Glca-(GlcNac-Glca)2-GlcNac-Glca-Gal-Gal-Xyl-L-Ser (Protein)  (Golgi apparatus)
   Genes: (EXT1 and EXT2) or (EXT1 and EXT2)
   MetaNetX MNXR100172

679. Alpha-N-Acetylglucosaminyltransferase Ii
   Uridine diphosphate-N-acetylglucosamine + Glca-(GlcNac-Glca)2-GlcNac-Glca-Gal-Gal-Xyl-L-Ser (Protein) => Hydrogen Ion + Uridine 5'-diphosphate + (GlcNac-Glca)3-GlcNac-Glca-Gal-Gal-Xyl-L-Ser (Protein)  (Golgi apparatus)
   Genes: (EXT1 and EXT2) or EXTL3 or (EXT1 and EXT2) or EXTL1
   MetaNetX MNXR100204

680. Heparan Glucuronyltransferase Ii
   Uridine diphosphate glucuronic acid + (GlcNac-Glca)3-GlcNac-Glca-Gal-Gal-Xyl-L-Ser (Protein) => Hydrogen Ion + Uridine 5'-diphosphate + Glca-(GlcNac-Glca)3-GlcNac-Glca-Gal-Gal-Xyl-L-Ser (Protein)  (Golgi apparatus)
   Genes: (EXT1 and EXT2) or (EXT1 and EXT2)
   MetaNetX MNXR100173

681. Alpha-N-Acetylglucosaminyltransferase Ii
   Uridine diphosphate-N-acetylglucosamine + Glca-(GlcNac-Glca)3-GlcNac-Glca-Gal-Gal-Xyl-L-Ser (Protein) => Hydrogen Ion + Uridine 5'-diphosphate + (GlcNac-Glca)4-GlcNac-Glca-Gal-Gal-Xyl-L-Ser (Protein)  (Golgi apparatus)
   Genes: (EXT1 and EXT2) or EXTL3 or (EXT1 and EXT2) or EXTL1
   MetaNetX MNXR100205

682. GlcNac N-Deacetylase / N-Sulfotransferase
   4 Water + 4 Phosphoadenosine phosphosulfate + (GlcNac-Glca)4-GlcNac-Glca-Gal-Gal-Xyl-L-Ser (Protein) => 4 Hydrogen Ion + 4 Acetic acid + 4 "Adenosine 3',5'-diphosphate" + (Glcn2S-Glca)4-GlcNac-Glca-Gal-Gal-Xyl-L-Ser (Protein)  (Golgi apparatus)
   Genes: NDST4 or NDST1 or NDST3 or NDST2
   MetaNetX MNXR100194

683. Heparosan-N-Sulfate-Glucuronate 5-Epimerase
   (Glcn2S-Glca)4-GlcNac-Glca-Gal-Gal-Xyl-L-Ser (Protein) => (Glcn2S-Idoa-Glcn2S-Glca)2-GlcNac-Glca-Gal-Gal-Xyl-L-Ser (Protein)  (Golgi apparatus)
   Genes: GLCE
   MetaNetX MNXR100165

684. "Uronyl 2-Sulfotransferase, Golgi"
   2 Phosphoadenosine phosphosulfate + (Glcn2S-Idoa-Glcn2S-Glca)2-GlcNac-Glca-Gal-Gal-Xyl-L-Ser (Protein) => 2 Hydrogen Ion + 2 "Adenosine 3',5'-diphosphate" + Glcn2S-Idoa-Glcn2S-Glca2S-Glcn2S-Idoa2S-Glcn2S-Glca-GlcNac-Glca-Gal-Gal-Xyl-L-Ser (Protein)  (Golgi apparatus)
   Genes: HS2ST1
   MetaNetX MNXR104158

685. "Heparan Sulfate 6-Sulfotransferase, Golgi Apparatus"
   3 Phosphoadenosine phosphosulfate + Glcn2S-Idoa-Glcn2S-Glca2S-Glcn2S-Idoa2S-Glcn2S-Glca-GlcNac-Glca-Gal-Gal-Xyl-L-Ser (Protein) => 3 Hydrogen Ion + 3 "Adenosine 3',5'-diphosphate" + "Glcn2S-Idoa-Glcn2,6Dis-Glca2S-Glcn2,6Dis-Idoa2S-Glcn2,6Dis-Glca-GlcNac-Glca-Gal-Gal-Xyl-L-Ser (Protein)"  (Golgi apparatus)
   Genes: HS6ST3 or HS6ST1 or HS6ST2 or HS6ST2
   MetaNetX MNXR104200

686. Heparin-Glucosamine 3-O-Sulfotransferase
   Phosphoadenosine phosphosulfate + "Glcn2S-Idoa-Glcn2,6Dis-Glca2S-Glcn2,6Dis-Idoa2S-Glcn2,6Dis-Glca-GlcNac-Glca-Gal-Gal-Xyl-L-Ser (Protein)" => Hydrogen Ion + "Adenosine 3',5'-diphosphate" + "Heparan Sulfate, Precursor 14"  (Golgi apparatus)
   Genes: HS3ST1 or HS3ST4 or HS3ST5
   MetaNetX MNXR104165

687. Heparin-Glucosamine 3-O-Sulfotransferase
   Phosphoadenosine phosphosulfate + "Heparan Sulfate, Precursor 14" => Hydrogen Ion + "Adenosine 3',5'-diphosphate" + "Heparan Sulfate, Precursor 15"  (Golgi apparatus)
   Genes: HS3ST2 or HS3ST4 or HS3ST5
   MetaNetX MNXR104166

688. Heparin-Glucosamine 3-O-Sulfotransferase
   Phosphoadenosine phosphosulfate + "Heparan Sulfate, Precursor 15" => Hydrogen Ion + "Adenosine 3',5'-diphosphate" + Heparan Sulfate Proteoglycan  (Golgi apparatus)
   Genes: HS3ST4 or HS3ST3A1 or HS3ST3B1 or HS3ST6
   MetaNetX MNXR104167

689. "UDP-Xylose:Protein Xylosyltransferase, Endoplasmic Reticulum"
   UDP-D-Xylose + Protein-Linked Serine Residue (Glycosaminoglycan Attachment Site) => Hydrogen Ion + Uridine 5'-diphosphate + Xyl-L-Ser (Protein)  (endoplasmic reticulum)
   Genes: XYLT1 or XYLT2
   MetaNetX MNXR105263

690. "UDP-D-Galactose:D-Xylose Galactosyltransferase, Golgi Apparatus"
   Uridine diphosphategalactose + Xyl-L-Ser (Protein) => Hydrogen Ion + Uridine 5'-diphosphate + Gal-Xyl-L-Ser (Protein)  (Golgi apparatus)
   Genes: B4GALT7
   MetaNetX MNXR100017

691. "UDP-D-Galactose:Galactosylxylose Galactosyltransferase, Golgi Apparatus", EC 2.4.1.134
   Uridine diphosphategalactose + Gal-Xyl-L-Ser (Protein) => Hydrogen Ion + Uridine 5'-diphosphate + (Gal)2-Xyl-L-Ser (Protein)  (Golgi apparatus)
   Genes: B3GALT6
   KEGG R05927; MetaNetX MNXR100016

692. "UDP-D-Glucuronate:Galactosylgalactosylxylose Glucuronosyltransferase, Golgi Apparatus"
   (Gal)2-Xyl-L-Ser (Protein) + Uridine diphosphate glucuronic acid => Hydrogen Ion + Uridine 5'-diphosphate + Chondroitin Sulfate/Heparan Sulfate Linkage Region (Glca-(Gal)2-Xyl-L-Ser (Protein))  (Golgi apparatus)
   Genes: B3GAT1 or B3GAT2 or B3GAT1 or B3GAT3
   MetaNetX MNXR100174

693. "UDPgal-Chondroitin Acetylgalactosaminyltransferase I, Golgi"
   Uridine diphosphate-N-acetylgalactosamine + Chondroitin Sulfate/Heparan Sulfate Linkage Region (Glca-(Gal)2-Xyl-L-Ser (Protein)) => Hydrogen Ion + Uridine 5'-diphosphate + Chondroitin Sulfate Precursor (GalNac-Glca-(Gal)2-Xyl-L-Ser (Protein))  (Golgi apparatus)
   Genes: CSGALNACT1 or CSGALNACT2
   MetaNetX MNXR99995

694. "Chondroitin 4-Sulfotransferase, Golgi Apparatus"
   2 Phosphoadenosine phosphosulfate + Chondroitin Sulfate Precursor (GalNac-Glca-(Gal)2-Xyl-L-Ser (Protein)) => 2 Hydrogen Ion + 2 "Adenosine 3',5'-diphosphate" + "Chondroitin Sulfate A (GalNac4S-Glca), B (Idoa2S-GalNac4S), And E (GalNac4,6Dis-Glca), Precursor 1"  (Golgi apparatus)
   Genes: CHST14 or CHST11 or CHST13 or CHST12
   MetaNetX MNXR104173

695. "Chondroitin Glucuronyltransferase Ii, Golgi Apparatus"
   "Chondroitin Sulfate A (GalNac4S-Glca), B (Idoa2S-GalNac4S), And E (GalNac4,6Dis-Glca), Precursor 1" + Uridine diphosphate glucuronic acid => Hydrogen Ion + Uridine 5'-diphosphate + "Chondroitin Sulfate A (GalNac4S-Glca) And B (Idoa2S-GalNac4S), Precursor 2"  (Golgi apparatus)
   Genes: CHPF2 or (CHPF and CHSY1) or CHSY3
   MetaNetX MNXR100166

696. "Uridine Diphosphoacetylgalactosamine-Chondroitin Acetylgalactosaminyltransferase Ii, Golgi"
   Uridine diphosphate-N-acetylglucosamine + "Chondroitin Sulfate A (GalNac4S-Glca) And B (Idoa2S-GalNac4S), Precursor 2" => Hydrogen Ion + Uridine 5'-diphosphate + "Chondroitin Sulfate A (GalNac4S-Glca) And B (Idoa2S-GalNac4S), Precursor 3"  (Golgi apparatus)
   Genes: (CHPF and CHSY1) or CHSY3 or CSGALNACT2 or CSGALNACT1
   MetaNetX MNXR99997

697. "Chondroitin 4-Sulfotransferase, Golgi Apparatus"
   Phosphoadenosine phosphosulfate + "Chondroitin Sulfate A (GalNac4S-Glca) And B (Idoa2S-GalNac4S), Precursor 3" => Hydrogen Ion + Chondroitin Sulfate A (GalNac4S-Glca) Proteoglycan + "Adenosine 3',5'-diphosphate"  (Golgi apparatus)
   Genes: CHST14 or CHST11 or CHST13 or CHST12
   MetaNetX MNXR104174

698. "Chondroitin 6-Sulfotransferase, Golgi Apparatus"
   2 Phosphoadenosine phosphosulfate + Chondroitin Sulfate Precursor (GalNac-Glca-(Gal)2-Xyl-L-Ser (Protein)) => 2 Hydrogen Ion + 2 "Adenosine 3',5'-diphosphate" + "Chondroitin Sulfate C (GalNac6S-Glca) And D (GlcNac6S-Glca2S), Precursor 1"  (Golgi apparatus)
   Genes: CHST3 or CHST7
   MetaNetX MNXR104193

699. "Chondroitin 2-Sulfotransferase, Golgi"
   Phosphoadenosine phosphosulfate + "Chondroitin Sulfate C (GalNac6S-Glca) And D (GlcNac6S-Glca2S), Precursor 1" => Hydrogen Ion + "Adenosine 3',5'-diphosphate" + Chondroitin Sulfate D (GlcNac6S-Glca2S) Precursor 2  (Golgi apparatus)
   Genes: UST
   MetaNetX MNXR104155

700. "Chondroitin Glucuronyltransferase Ii, Golgi Apparatus"
   Uridine diphosphate glucuronic acid + Chondroitin Sulfate D (GlcNac6S-Glca2S) Precursor 2 => Hydrogen Ion + Uridine 5'-diphosphate + "Chondroitin Sulfate D (GlcNac6S-Glca2S), Precursor 3"  (Golgi apparatus)
   Genes: CHPF2 or (CHPF and CHSY1) or CHSY3
   MetaNetX MNXR100168

701. "Uridine Diphosphoacetylgalactosamine-Chondroitin Acetylgalactosaminyltransferase Ii, Golgi"
   Uridine diphosphate-N-acetylglucosamine + "Chondroitin Sulfate D (GlcNac6S-Glca2S), Precursor 3" => Hydrogen Ion + Uridine 5'-diphosphate + "Chondroitin Sulfate D (GlcNac6S-Glca2S), Precursor 4"  (Golgi apparatus)
   Genes: (CHPF and CHSY1) or CHSY3 or CSGALNACT2 or CSGALNACT1
   MetaNetX MNXR99999

702. "Chondroitin 6-Sulfotransferase, Golgi Apparatus"
   Phosphoadenosine phosphosulfate + "Chondroitin Sulfate D (GlcNac6S-Glca2S), Precursor 4" => Hydrogen Ion + "Adenosine 3',5'-diphosphate" + "Chondroitin Sulfate D (GlcNac6S-Glca2S), Precursor 5"  (Golgi apparatus)
   Genes: CHST3 or CHST7
   MetaNetX MNXR104196

703. "Chondroitin 2-Sulfotransferase, Golgi"
   Phosphoadenosine phosphosulfate + "Chondroitin Sulfate D (GlcNac6S-Glca2S), Precursor 5" => Hydrogen Ion + Chondroitin Sulfate D (GlcNac6S-Glca2S) Proteoglycan + "Adenosine 3',5'-diphosphate"  (Golgi apparatus)
   Genes: UST
   MetaNetX MNXR104156

704. "Alpha-N-Acetylglucosaminyltransferase I, Golgi Apparatus"
   Uridine diphosphate-N-acetylglucosamine + Chondroitin Sulfate/Heparan Sulfate Linkage Region (Glca-(Gal)2-Xyl-L-Ser (Protein)) => Hydrogen Ion + Uridine 5'-diphosphate + "Heparan Sulfate, Precursor 1"  (Golgi apparatus)
   Genes: EXTL3 or EXTL2
   MetaNetX MNXR100200

705. Heparan Glucuronyltransferase Ii
   Uridine diphosphate glucuronic acid + "Heparan Sulfate, Precursor 1" => Hydrogen Ion + Uridine 5'-diphosphate + "Heparan Sulfate, Precursor 2"  (Golgi apparatus)
   Genes: (EXT1 and EXT2) or (EXT1 and EXT2)
   MetaNetX MNXR100170

706. Alpha-N-Acetylglucosaminyltransferase Ii
   Uridine diphosphate-N-acetylglucosamine + "Heparan Sulfate, Precursor 2" => Hydrogen Ion + Uridine 5'-diphosphate + GlcNac-Glca-GlcNac-Glca-Gal-Gal-Xyl-L-Ser (Protein)  (Golgi apparatus)
   Genes: (EXT1 and EXT2) or EXTL3 or (EXT1 and EXT2) or EXTL1
   MetaNetX MNXR100202

707. Heparan Glucuronyltransferase Ii
   Uridine diphosphate glucuronic acid + GlcNac-Glca-GlcNac-Glca-Gal-Gal-Xyl-L-Ser (Protein) => Hydrogen Ion + Uridine 5'-diphosphate + Glca-GlcNac-Glca-GlcNac-Glca-Gal-Gal-Xyl-L-Ser (Protein)  (Golgi apparatus)
   Genes: (EXT1 and EXT2) or (EXT1 and EXT2)
   MetaNetX MNXR100171

708. Alpha-N-Acetylglucosaminyltransferase Ii
   Uridine diphosphate-N-acetylglucosamine + Glca-GlcNac-Glca-GlcNac-Glca-Gal-Gal-Xyl-L-Ser (Protein) => Hydrogen Ion + Uridine 5'-diphosphate + (GlcNac-Glca)2-GlcNac-Glca-Gal-Gal-Xyl-L-Ser (Protein)  (Golgi apparatus)
   Genes: (EXT1 and EXT2) or EXTL3 or (EXT1 and EXT2) or EXTL1
   MetaNetX MNXR100203

709. Heparan Glucuronyltransferase Ii
   Uridine diphosphate glucuronic acid + (GlcNac-Glca)2-GlcNac-Glca-Gal-Gal-Xyl-L-Ser (Protein) => Hydrogen Ion + Uridine 5'-diphosphate + Glca-(GlcNac-Glca)2-GlcNac-Glca-Gal-Gal-Xyl-L-Ser (Protein)  (Golgi apparatus)
   Genes: (EXT1 and EXT2) or (EXT1 and EXT2)
   MetaNetX MNXR100172

710. Alpha-N-Acetylglucosaminyltransferase Ii
   Uridine diphosphate-N-acetylglucosamine + Glca-(GlcNac-Glca)2-GlcNac-Glca-Gal-Gal-Xyl-L-Ser (Protein) => Hydrogen Ion + Uridine 5'-diphosphate + (GlcNac-Glca)3-GlcNac-Glca-Gal-Gal-Xyl-L-Ser (Protein)  (Golgi apparatus)
   Genes: (EXT1 and EXT2) or EXTL3 or (EXT1 and EXT2) or EXTL1
   MetaNetX MNXR100204

711. Heparan Glucuronyltransferase Ii
   Uridine diphosphate glucuronic acid + (GlcNac-Glca)3-GlcNac-Glca-Gal-Gal-Xyl-L-Ser (Protein) => Hydrogen Ion + Uridine 5'-diphosphate + Glca-(GlcNac-Glca)3-GlcNac-Glca-Gal-Gal-Xyl-L-Ser (Protein)  (Golgi apparatus)
   Genes: (EXT1 and EXT2) or (EXT1 and EXT2)
   MetaNetX MNXR100173

712. Alpha-N-Acetylglucosaminyltransferase Ii
   Uridine diphosphate-N-acetylglucosamine + Glca-(GlcNac-Glca)3-GlcNac-Glca-Gal-Gal-Xyl-L-Ser (Protein) => Hydrogen Ion + Uridine 5'-diphosphate + (GlcNac-Glca)4-GlcNac-Glca-Gal-Gal-Xyl-L-Ser (Protein)  (Golgi apparatus)
   Genes: (EXT1 and EXT2) or EXTL3 or (EXT1 and EXT2) or EXTL1
   MetaNetX MNXR100205

713. GlcNac N-Deacetylase / N-Sulfotransferase
   4 Water + 4 Phosphoadenosine phosphosulfate + (GlcNac-Glca)4-GlcNac-Glca-Gal-Gal-Xyl-L-Ser (Protein) => 4 Hydrogen Ion + 4 Acetic acid + 4 "Adenosine 3',5'-diphosphate" + (Glcn2S-Glca)4-GlcNac-Glca-Gal-Gal-Xyl-L-Ser (Protein)  (Golgi apparatus)
   Genes: NDST4 or NDST1 or NDST3 or NDST2
   MetaNetX MNXR100194

714. Heparosan-N-Sulfate-Glucuronate 5-Epimerase
   (Glcn2S-Glca)4-GlcNac-Glca-Gal-Gal-Xyl-L-Ser (Protein) => (Glcn2S-Idoa-Glcn2S-Glca)2-GlcNac-Glca-Gal-Gal-Xyl-L-Ser (Protein)  (Golgi apparatus)
   Genes: GLCE
   MetaNetX MNXR100165

715. "Uronyl 2-Sulfotransferase, Golgi"
   2 Phosphoadenosine phosphosulfate + (Glcn2S-Idoa-Glcn2S-Glca)2-GlcNac-Glca-Gal-Gal-Xyl-L-Ser (Protein) => 2 Hydrogen Ion + 2 "Adenosine 3',5'-diphosphate" + Glcn2S-Idoa-Glcn2S-Glca2S-Glcn2S-Idoa2S-Glcn2S-Glca-GlcNac-Glca-Gal-Gal-Xyl-L-Ser (Protein)  (Golgi apparatus)
   Genes: HS2ST1
   MetaNetX MNXR104158

716. "Heparan Sulfate 6-Sulfotransferase, Golgi Apparatus"
   3 Phosphoadenosine phosphosulfate + Glcn2S-Idoa-Glcn2S-Glca2S-Glcn2S-Idoa2S-Glcn2S-Glca-GlcNac-Glca-Gal-Gal-Xyl-L-Ser (Protein) => 3 Hydrogen Ion + 3 "Adenosine 3',5'-diphosphate" + "Glcn2S-Idoa-Glcn2,6Dis-Glca2S-Glcn2,6Dis-Idoa2S-Glcn2,6Dis-Glca-GlcNac-Glca-Gal-Gal-Xyl-L-Ser (Protein)"  (Golgi apparatus)
   Genes: HS6ST3 or HS6ST1 or HS6ST2 or HS6ST2
   MetaNetX MNXR104200